Pathway: Biosynthesis of secondary metabolites - Companilactobacillus futsaii (part 2 of 2)
KEGG pathway lft01110
Organism: Companilactobacillus futsaii (Prokaryotes > Bacteria > Bacilli > Companilactobacillus)
The steps and any description are KEGG's general ones. This genome's genes are matched to them by orthology.

Further reactions
L-Glutamate <=> L-Glutamyl 5-phosphate. ATP + L-Glutamate <=> ADP + L-Glutamyl 5-phosphate (R00239, EC 2.7.2.11). Catalysed by glutamate 5-kinase: proB (FG051_01610).
L-Glutamate <=> N-Acetyl-L-glutamate. Acetyl-CoA + L-Glutamate <=> CoA + N-Acetyl-L-glutamate (R00259, EC 2.3.1.1). Catalysed by glutamate N-acetyltransferase / amino-acid N-acetyltransferase: argJ (FG051_11680).
N-Acetyl-L-glutamate <=> N-Acetyl-L-glutamate 5-phosphate. ATP + N-Acetyl-L-glutamate <=> ADP + N-Acetyl-L-glutamate 5-phosphate (R02649, EC 2.7.2.8). Catalysed by acetylglutamate kinase: argB (FG051_11675).
3-Phospho-D-glycerate <=> 3-Phospho-D-glyceroyl phosphate. ATP + 3-Phospho-D-glycerate <=> ADP + 3-Phospho-D-glyceroyl phosphate (R01512, EC 2.7.2.3). Catalysed by phosphoglycerate kinase: FG051_03860.
3-Phospho-D-glycerate <=> 3-Phosphonooxypyruvate. 3-Phospho-D-glycerate + NAD+ <=> 3-Phosphonooxypyruvate + NADH + H+ (R01513, EC 1.1.1.95). Catalysed by D-3-phosphoglycerate dehydrogenase / 2-oxoglutarate reductase: FG051_05070.
L-Serine <=> Pyruvate. L-Serine <=> Pyruvate + Ammonia (R00220, EC 4.3.1.17, 4.3.1.19). Catalysed by L-serine dehydratase: sdaAB (FG051_01360), sdaAA (FG051_01365); threonine dehydratase: tdcB (FG051_01340).
O-Phospho-L-serine <=> 3-Phosphonooxypyruvate. O-Phospho-L-serine + 2-Oxoglutarate <=> 3-Phosphonooxypyruvate + L-Glutamate (R04173, EC 2.6.1.52). Catalysed by phosphoserine aminotransferase: serC (FG051_05065).
L-Cystathionine <=> L-Homocysteine. L-Cystathionine + H2O <=> L-Homocysteine + Ammonia + Pyruvate (R01286, EC 4.4.1.13). Catalysed by cysteine-S-conjugate beta-lyase: FG051_00520, FG051_04960; cysteine-S-conjugate beta-lyase: FG051_08200, FG051_11170, FG051_12305.
2-Oxo-5-methylthiopentanoic acid <=> Homomethionine. 2-Oxo-5-methylthiopentanoic acid + L-Amino acid <=> Homomethionine + 2-Oxo acid (R08622, EC 2.6.1.-). Catalysed by branched-chain amino acid aminotransferase: FG051_02985.
L-Homocysteine <=> L-Methionine. 5-Methyltetrahydropteroyltri-L-glutamate + L-Homocysteine <=> Tetrahydropteroyltri-L-glutamate + L-Methionine (R04405, EC 2.1.1.14). Catalysed by 5-methyltetrahydropteroyltriglutamate--homocysteine methyltransferase: metE (FG051_01945).
L-Homocysteine <=> L-Methionine. S-Methyl-L-methionine + L-Homocysteine <=> 2 L-Methionine (R11063, EC 2.1.1.10). Catalysed by homocysteine S-methyltransferase: mmuM (FG051_11980).
D-Glycerate <=> 2-Phospho-D-glycerate. D-Glycerate + ATP <=> 2-Phospho-D-glycerate + ADP (R08572, EC 2.7.1.165). Catalysed by glycerate 2-kinase: FG051_01450, FG051_07050.
2-Phospho-D-glycerate <=> Phosphoenolpyruvate. 2-Phospho-D-glycerate <=> Phosphoenolpyruvate + H2O (R00658, EC 4.2.1.11). Catalysed by enolase 1/2/3: FG051_03870, FG051_05975.
2-Phospho-D-glycerate <=> 3-Phospho-D-glycerate (R01518, EC 5.4.2.11). Catalysed by 2,3-bisphosphoglycerate-dependent phosphoglycerate mutase: FG051_01845, FG051_09670.
Ammonia <=> Carbamoyl phosphate. ATP + Ammonia + HCO3- <=> ADP + Carbamoyl phosphate + H2O (R00150, EC 2.7.2.2). Catalysed by carbamate kinase: arcC (FG051_04450).
Ammonia <=> L-Glutamine. L-Glutamine + H2O <=> L-Glutamate + Ammonia (R00256, EC 3.5.1.2, 6.3.5.5). Catalysed by carbamoyl-phosphate synthase large subunit: carB, FG051_06330; carbamoyl-phosphate synthase small subunit: FG051_01025, FG051_06325; phosphoribosylformylglycinamidine synthase subunit PurQ / glutaminase: purQ (FG051_05110).
L-Proline <=> (S)-1-Pyrroline-5-carboxylate. L-Proline + NAD+ <=> (S)-1-Pyrroline-5-carboxylate + NADH + H+ (R01248, EC 1.5.1.2). Catalysed by pyrroline-5-carboxylate reductase: proC (FG051_12490).
L-Proline <=> (S)-1-Pyrroline-5-carboxylate. L-Proline + NADP+ <=> (S)-1-Pyrroline-5-carboxylate + NADPH + H+ (R01251, EC 1.5.1.2). Catalysed by pyrroline-5-carboxylate reductase: proC.
ATP + Glycerol <=> ADP + sn-Glycerol 3-phosphate (R00847, EC 2.7.1.30). Catalysed by glycerol kinase: glpK (FG051_02585), glpK (FG051_02590).
Phosphatidate <=> CDP-diacylglycerol. CTP + Phosphatidate <=> Diphosphate + CDP-diacylglycerol (R01799, EC 2.7.7.41). Catalysed by phosphatidate cytidylyltransferase: FG051_05185.
Phosphatidate <=> 1-Acyl-sn-glycerol 3-phosphate. Phosphatidate + CoA <=> 1-Acyl-sn-glycerol 3-phosphate + Acyl-CoA (R02241, EC 2.3.1.51). Catalysed by 1-acyl-sn-glycerol-3-phosphate acyltransferase: FG051_05145.
1,2-Diacyl-sn-glycerol <=> Phosphatidate. ATP + 1,2-Diacyl-sn-glycerol <=> ADP + Phosphatidate (R02240, EC 2.7.1.107). Catalysed by diacylglycerol kinase (ATP): FG051_02800.
L-Glutamate 5-semialdehyde <=> L-Glutamyl 5-phosphate. L-Glutamate 5-semialdehyde + Orthophosphate + NADP+ <=> L-Glutamyl 5-phosphate + NADPH + H+ (R03313, EC 1.2.1.41). Catalysed by glutamate-5-semialdehyde dehydrogenase: FG051_01600.
N-Acetyl-L-glutamate 5-semialdehyde <=> N-Acetyl-L-glutamate 5-phosphate. N-Acetyl-L-glutamate 5-semialdehyde + Orthophosphate + NADP+ <=> N-Acetyl-L-glutamate 5-phosphate + NADPH + H+ (R03443, EC 1.2.1.38). Catalysed by N-acetyl-gamma-glutamyl-phosphate reductase: FG051_11685.
L-Ornithine <=> Putrescine. L-Ornithine <=> Putrescine + CO2 (R00670, EC 4.1.1.17). Catalysed by ornithine decarboxylase: FG051_11325.
sn-Glycerol 3-phosphate <=> Glycerone phosphate. sn-Glycerol 3-phosphate + FAD <=> Glycerone phosphate + FADH2 (R00848, EC 1.1.5.3). Catalysed by glycerol-3-phosphate dehydrogenase: FG051_10385.
sn-Glycerol 3-phosphate <=> 1-Acyl-sn-glycerol 3-phosphate. Acyl phosphate + sn-Glycerol 3-phosphate <=> 1-Acyl-sn-glycerol 3-phosphate + Orthophosphate (R12241, EC 2.3.1.275). Catalysed by acyl phosphate:glycerol-3-phosphate acyltransferase: plsY (FG051_06575).
D-Ribulose 5-phosphate <=> D-Xylulose 5-phosphate (R01529, EC 5.1.3.1). Catalysed by ribulose-phosphate 3-epimerase: rpe (FG051_04930).
2-Polyprenyl-6-methoxy-1,4-benzoquinone <=> 2-Polyprenyl-3-methyl-6-methoxy-1,4-benzoquinone. 2-Polyprenyl-6-methoxy-1,4-benzoquinone + S-Adenosyl-L-methionine <=> 2-Polyprenyl-3-methyl-6-methoxy-1,4-benzoquinone + S-Adenosyl-L-homocysteine (R08774). Catalysed by demethylmenaquinone methyltransferase / 2-methoxy-6-polyprenyl-1,4-benzoquinol methylase: ubiE.
D-Fructose 6-phosphate <=> D-Fructose 1,6-bisphosphate. ATP + D-Fructose 6-phosphate <=> ADP + D-Fructose 1,6-bisphosphate (R00756, EC 2.7.1.11). Catalysed by 6-phosphofructokinase 1: pfkA (FG051_06835).
D-Fructose 1,6-bisphosphate <=> Glycerone phosphate + D-Glyceraldehyde 3-phosphate (R01068, EC 4.1.2.13). Catalysed by fructose-bisphosphate aldolase, class II: fba (FG051_02910).
D-Glyceraldehyde 3-phosphate <=> Glycerone phosphate (R01015, EC 5.3.1.1). Catalysed by triosephosphate isomerase (TIM): FG051_03865.
D-Glyceraldehyde 3-phosphate <=> 3-Phospho-D-glyceroyl phosphate. D-Glyceraldehyde 3-phosphate + Orthophosphate + NAD+ <=> 3-Phospho-D-glyceroyl phosphate + NADH + H+ (R01061, EC 1.2.1.12). Catalysed by glyceraldehyde 3-phosphate dehydrogenase (phosphorylating): gap (FG051_03855).
D-Ribose 5-phosphate <=> 5-Phospho-alpha-D-ribose 1-diphosphate. ATP + D-Ribose 5-phosphate <=> AMP + 5-Phospho-alpha-D-ribose 1-diphosphate (R01049, EC 2.7.6.1). Catalysed by ribose-phosphate pyrophosphokinase: FG051_10415, FG051_11040.
D-Ribose 5-phosphate <=> D-Ribulose 5-phosphate (R01056, EC 5.3.1.6). Catalysed by ribose 5-phosphate isomerase A: rpiA (FG051_00260), rpiA (FG051_09635).
D-Fructose 6-phosphate <=> D-Fructose 1,6-bisphosphate. D-Fructose 1,6-bisphosphate + H2O <=> D-Fructose 6-phosphate + Orthophosphate (R00762, EC 3.1.3.11). Catalysed by fructose-1,6-bisphosphatase III: FG051_05680, FG051_11540.
2-Oxoadipate <=> Glutaryl-CoA. 2-Oxoadipate + CoA + NAD+ <=> Glutaryl-CoA + CO2 + NADH + H+ (R01933, EC 1.2.1.-). Catalysed by dihydrolipoyl dehydrogenase: lpdA.
Indole <=> L-Tryptophan. L-Serine + Indole <=> L-Tryptophan + H2O (R00674, EC 4.2.1.20). Catalysed by tryptophan synthase alpha chain: FG051_09940; tryptophan synthase beta chain: trpB.
L-Arginine <=> Urea + L-Ornithine. L-Arginine + H2O <=> L-Ornithine + Urea (R00551, EC 3.5.3.1). Catalysed by arginase: FG051_02760.
L-Arginine <=> L-Citrulline. L-Arginine + H2O <=> L-Citrulline + Ammonia (R00552, EC 3.5.3.6). Catalysed by arginine deiminase: arcA (FG051_04430).
(S)-Malate <=> Fumarate. (S)-Malate <=> Fumarate + H2O (R01082, EC 4.2.1.2). Catalysed by fumarate hydratase, class II: FG051_09880.
D-Glucose 1-phosphate <=> alpha-D-Glucose 6-phosphate (R00959, EC 5.4.2.2). Catalysed by phosphoglucomutase: FG051_03720.
alpha-D-Glucose 6-phosphate <=> beta-D-Glucose 6-phosphate (R02739, EC 5.3.1.9). Catalysed by glucose-6-phosphate isomerase: FG051_08515.
beta-D-Glucose 6-phosphate <=> D-Glucono-1,5-lactone 6-phosphate. beta-D-Glucose 6-phosphate + NADP+ <=> D-Glucono-1,5-lactone 6-phosphate + NADPH + H+ (R02736, EC 1.1.1.363, 1.1.1.49). Catalysed by glucose-6-phosphate 1-dehydrogenase: FG051_09250.
D-Glucono-1,5-lactone 6-phosphate <=> 6-Phospho-D-gluconate. D-Glucono-1,5-lactone 6-phosphate + H2O <=> 6-Phospho-D-gluconate (R02035, EC 3.1.1.31). Catalysed by 6-phosphogluconolactonase: FG051_03545.
6-Phospho-D-gluconate <=> D-Ribulose 5-phosphate. 6-Phospho-D-gluconate + NADP+ <=> D-Ribulose 5-phosphate + CO2 + NADPH + H+ (R01528, EC 1.1.1.44). Catalysed by 6-phosphogluconate dehydrogenase: gndA (FG051_04680), gnd (FG051_10945).
6-Phospho-D-gluconate <=> D-Ribulose 5-phosphate. 6-Phospho-D-gluconate + NAD+ <=> D-Ribulose 5-phosphate + CO2 + NADH + H+ (R10221, EC 1.1.1.343). Catalysed by 6-phosphogluconate dehydrogenase: gndA, gnd.
beta-D-Glucose 6-phosphate <=> D-Glucono-1,5-lactone 6-phosphate. beta-D-Glucose 6-phosphate + NAD+ <=> D-Glucono-1,5-lactone 6-phosphate + NADH + H+ (R10907, EC 1.1.1.363). Catalysed by glucose-6-phosphate 1-dehydrogenase: FG051_09250.
alpha-D-Glucose 6-phosphate <=> beta-D-Fructose 6-phosphate (R02740, EC 5.3.1.9). Catalysed by glucose-6-phosphate isomerase: FG051_08515.
alpha-D-Glucose 6-phosphate <=> D-Fructose 6-phosphate (R13199, EC 5.3.1.9). Catalysed by glucose-6-phosphate isomerase: FG051_08515.
D-Glucose 1-phosphate <=> D-Glucose 6-phosphate (R08639, EC 5.4.2.2). Catalysed by phosphoglucomutase: FG051_03720.
D-Glucose 6-phosphate <=> D-Glucose. ATP + D-Glucose <=> ADP + D-Glucose 6-phosphate (R00299, EC 2.7.1.2). Catalysed by glucokinase: FG051_04760.
D-Gluconic acid <=> 6-Phospho-D-gluconate. ATP + D-Gluconic acid <=> ADP + 6-Phospho-D-gluconate (R01737, EC 2.7.1.12). Catalysed by gluconokinase: gntK (FG051_08375).
D-Glucose 6-phosphate <=> D-Fructose 6-phosphate (R00771, EC 5.3.1.9). Catalysed by glucose-6-phosphate isomerase: FG051_08515.
1D-myo-Inositol 3-phosphate <=> myo-Inositol. 1D-myo-Inositol 3-phosphate + H2O <=> myo-Inositol + Orthophosphate (R01187, EC 3.1.3.25). Catalysed by myo-inositol-1(or 4)-monophosphatase: FG051_07390.
L-Threonine <=> 2-Oxobutanoate. L-Threonine <=> 2-Oxobutanoate + Ammonia (R00996, EC 4.3.1.19). Catalysed by threonine dehydratase: tdcB.
Penicillin <=> 6-Aminopenicillanate. Penicillin + H2O <=> Carboxylate + 6-Aminopenicillanate (R02170, EC 3.5.1.11). Catalysed by penicillin V amidase: FG051_01390.
Penicillin <=> Penicilloic acid. Penicillin + H2O <=> Penicilloic acid (R06363, EC 3.5.2.6). Catalysed by beta-lactamase class A: FG051_00760.
Fe-coproporphyrin III <=> Coproporphyrin III. Fe-coproporphyrin III + 2 H+ <=> Coproporphyrin III + Fe2+ (R11329, EC 4.99.1.9). Catalysed by protoporphyrin/coproporphyrin ferrochelatase: FG051_01120.
AMP <=> ADP. ATP + AMP <=> 2 ADP (R00127, EC 2.7.4.3). Catalysed by adenylate kinase: FG051_10055.
IMP <=> 1-(5'-Phosphoribosyl)-5-formamido-4-imidazolecarboxamide. IMP + H2O <=> 1-(5'-Phosphoribosyl)-5-formamido-4-imidazolecarboxamide (R01127, EC 3.5.4.10). Catalysed by phosphoribosylaminoimidazolecarboxamide formyltransferase / IMP cyclohydrolase: purH (FG051_05135).
IMP <=> Xanthosine 5'-phosphate. IMP + NAD+ + H2O <=> Xanthosine 5'-phosphate + NADH + H+ (R01130, EC 1.1.1.205). Catalysed by IMP dehydrogenase: guaB (FG051_12315).
Xanthosine 5'-phosphate <=> Xanthine. Xanthosine 5'-phosphate + Diphosphate <=> Xanthine + 5-Phospho-alpha-D-ribose 1-diphosphate (R02142, EC 2.4.2.22, 2.4.2.8). Catalysed by hypoxanthine phosphoribosyltransferase: hpt (FG051_10255); xanthine phosphoribosyltransferase: FG051_02745.
L-Asparagine <=> L-Aspartate. ATP + L-Aspartate + Ammonia <=> AMP + Diphosphate + L-Asparagine (R00483, EC 6.3.1.1). Catalysed by aspartate--ammonia ligase: FG051_00985.
L-Asparagine <=> L-Aspartate. ATP + L-Aspartate + L-Glutamine + H2O <=> AMP + Diphosphate + L-Asparagine + L-Glutamate (R00578, EC 6.3.5.4). Catalysed by asparagine synthase (glutamine-hydrolysing): asnB (FG051_01490).
(S)-Lactate <=> Pyruvate. (S)-Lactate + NAD+ <=> Pyruvate + NADH + H+ (R00703, EC 1.1.1.27). Catalysed by L-lactate dehydrogenase: FG051_10295, FG051_11215, FG051_11220.
Ethanol <=> Acetaldehyde. Ethanol + NAD+ <=> Acetaldehyde + NADH + H+ (R00754, EC 1.1.1.1). Catalysed by acetaldehyde dehydrogenase / alcohol dehydrogenase: adhE (FG051_08780).
5-Phosphoribosylamine <=> 5-Phospho-alpha-D-ribose 1-diphosphate. 5-Phosphoribosylamine + Diphosphate + L-Glutamate <=> L-Glutamine + 5-Phospho-alpha-D-ribose 1-diphosphate + H2O (R01072, EC 2.4.2.14). Catalysed by amidophosphoribosyltransferase: FG051_05120.
L-Leucine <=> 4-Methyl-2-oxopentanoate. L-Leucine + 2-Oxoglutarate <=> 4-Methyl-2-oxopentanoate + L-Glutamate (R01090, EC 2.6.1.42). Catalysed by branched-chain amino acid aminotransferase: FG051_02985.
Butanoyl-CoA <=> Crotonoyl-CoA. Butanoyl-CoA + FAD <=> FADH2 + Crotonoyl-CoA (R01175, EC 1.3.8.1). Catalysed by butyryl-CoA dehydrogenase: FG051_10685.
alpha-D-Glucose <=> beta-D-Glucose (R01602, EC 5.1.3.3). Catalysed by aldose 1-epimerase: FG051_05670, FG051_06945.
beta-D-Glucose <=> beta-D-Glucose 6-phosphate. ATP + beta-D-Glucose <=> ADP + beta-D-Glucose 6-phosphate (R01600, EC 2.7.1.2). Catalysed by glucokinase: FG051_04760.
Apo-[acyl-carrier protein] <=> Acyl-carrier protein. CoA + Apo-[acyl-carrier protein] <=> Adenosine 3',5'-bisphosphate + Acyl-carrier protein (R01625, EC 2.7.8.7). Catalysed by holo-[acyl-carrier protein] synthase: FG051_10325.
alpha-D-Glucose <=> alpha-D-Glucose 6-phosphate. ATP + alpha-D-Glucose <=> ADP + alpha-D-Glucose 6-phosphate (R01786, EC 2.7.1.2). Catalysed by glucokinase: FG051_04760.
N-Acetylornithine <=> N-Acetyl-L-glutamate 5-semialdehyde. N-Acetylornithine + 2-Oxoglutarate <=> N-Acetyl-L-glutamate 5-semialdehyde + L-Glutamate (R02283, EC 2.6.1.11). Catalysed by acetylornithine/N-succinyldiaminopimelate aminotransferase: FG051_11670.
Prunasin <=> Mandelonitrile. Prunasin + H2O <=> Mandelonitrile + D-Glucose (R02558, EC 3.2.1.21). Catalysed by beta-glucosidase: FG051_08565.
N6-Acetyl-LL-2,6-diaminoheptanedioate <=> LL-2,6-Diaminoheptanedioate. N6-Acetyl-LL-2,6-diaminoheptanedioate + H2O <=> Acetate + LL-2,6-Diaminoheptanedioate (R02733, EC 3.5.1.47). Catalysed by N-acetyldiaminopimelate deacetylase: FG051_04010.
Prunasin <=> Amygdalin. Prunasin + D-Glucose <=> Amygdalin + H2O (R02985, EC 3.2.1.21). Catalysed by beta-glucosidase: FG051_08565.
(S)-2-Methylbutanoyl-CoA <=> 2-Methylbut-2-enoyl-CoA. (S)-2-Methylbutanoyl-CoA + Acceptor <=> 2-Methylbut-2-enoyl-CoA + Reduced acceptor (R03172, EC 1.3.8.1). Catalysed by butyryl-CoA dehydrogenase: FG051_10685.
5-Phosphoribosylamine <=> 5'-Phosphoribosylglycinamide. ATP + 5-Phosphoribosylamine + Glycine <=> ADP + Orthophosphate + 5'-Phosphoribosylglycinamide (R04144, EC 6.3.4.13). Catalysed by phosphoribosylamine---glycine ligase: purD (FG051_05140).
5'-Phosphoribosylglycinamide <=> 5'-Phosphoribosyl-N-formylglycinamide. 10-Formyltetrahydrofolate + 5'-Phosphoribosylglycinamide <=> Tetrahydrofolate + 5'-Phosphoribosyl-N-formylglycinamide (R04325, EC 2.1.2.2). Catalysed by phosphoribosylglycinamide formyltransferase 1: purN (FG051_05130).
5'-Phosphoribosyl-N-formylglycinamide <=> 2-(Formamido)-N1-(5'-phosphoribosyl)acetamidine. ATP + 5'-Phosphoribosyl-N-formylglycinamide + L-Glutamine + H2O <=> ADP + Orthophosphate + 2-(Formamido)-N1-(5'-phosphoribosyl)acetamidine + L-Glutamate (R04463, EC 6.3.5.3). Catalysed by phosphoribosylformylglycinamidine synthase subunit PurS: purS (FG051_05105); phosphoribosylformylglycinamidine synthase subunit PurQ / glutaminase: purQ; phosphoribosylformylglycinamidine synthase subunit PurL: purL (FG051_05115).
2-(Formamido)-N1-(5'-phosphoribosyl)acetamidine <=> Aminoimidazole ribotide. ATP + 2-(Formamido)-N1-(5'-phosphoribosyl)acetamidine <=> ADP + Orthophosphate + Aminoimidazole ribotide (R04208, EC 6.3.3.1). Catalysed by phosphoribosylformylglycinamidine cyclo-ligase: FG051_05125.
Aminoimidazole ribotide <=> 5-Carboxyamino-1-(5-phospho-D-ribosyl)imidazole. ATP + Aminoimidazole ribotide + HCO3- <=> ADP + Orthophosphate + 5-Carboxyamino-1-(5-phospho-D-ribosyl)imidazole (R07404, EC 6.3.4.18). Catalysed by 5-(carboxyamino)imidazole ribonucleotide synthase: FG051_02750, purK (FG051_05095).
5-Carboxyamino-1-(5-phospho-D-ribosyl)imidazole <=> 1-(5-Phospho-D-ribosyl)-5-amino-4-imidazolecarboxylate (R07405, EC 5.4.99.18). Catalysed by 5-(carboxyamino)imidazole ribonucleotide mutase: purE (FG051_05090).
1-(5-Phospho-D-ribosyl)-5-amino-4-imidazolecarboxylate <=> 1-(5'-Phosphoribosyl)-5-amino-4-(N-succinocarboxamide)-imidazole. ATP + 1-(5-Phospho-D-ribosyl)-5-amino-4-imidazolecarboxylate + L-Aspartate <=> ADP + Orthophosphate + 1-(5'-Phosphoribosyl)-5-amino-4-(N-succinocarboxamide)-imidazole (R04591, EC 6.3.2.6). Catalysed by phosphoribosylaminoimidazole-succinocarboxamide synthase: FG051_05100.
1-(5'-Phosphoribosyl)-5-amino-4-(N-succinocarboxamide)-imidazole <=> 1-(5'-Phosphoribosyl)-5-amino-4-imidazolecarboxamide. 1-(5'-Phosphoribosyl)-5-amino-4-(N-succinocarboxamide)-imidazole <=> Fumarate + 1-(5'-Phosphoribosyl)-5-amino-4-imidazolecarboxamide (R04559, EC 4.3.2.2). Catalysed by adenylosuccinate lyase: purB (FG051_02755).
1-(5'-Phosphoribosyl)-5-amino-4-imidazolecarboxamide <=> 1-(5'-Phosphoribosyl)-5-formamido-4-imidazolecarboxamide. 10-Formyltetrahydrofolate + 1-(5'-Phosphoribosyl)-5-amino-4-imidazolecarboxamide <=> Tetrahydrofolate + 1-(5'-Phosphoribosyl)-5-formamido-4-imidazolecarboxamide (R04560, EC 2.1.2.3). Catalysed by phosphoribosylaminoimidazolecarboxamide formyltransferase / IMP cyclohydrolase: purH.
N6-Acetyl-LL-2,6-diaminoheptanedioate <=> N-Acetyl-L-2-amino-6-oxopimelate. N6-Acetyl-LL-2,6-diaminoheptanedioate + 2-Oxoglutarate <=> N-Acetyl-L-2-amino-6-oxopimelate + L-Glutamate (R04467, EC 2.6.1.-). Catalysed by aminotransferase: FG051_02650, FG051_04025.
2-Octaprenyl-6-methoxy-1,4-benzoquinone <=> 2-Octaprenyl-3-methyl-6-methoxy-1,4-benzoquinone. 2-Octaprenyl-6-methoxy-1,4-benzoquinone + S-Adenosyl-L-methionine <=> 2-Octaprenyl-3-methyl-6-methoxy-1,4-benzoquinone + S-Adenosyl-L-homocysteine (R04990). Catalysed by demethylmenaquinone methyltransferase / 2-methoxy-6-polyprenyl-1,4-benzoquinol methylase: ubiE.
Links Sinigrin and Sinigrin-6-phosphate. Sinigrin + Protein N(pi)-phospho-L-histidine <=> Sinigrin-6-phosphate + Protein histidine (R13791, EC 2.7.1.-). Catalysed by beta-glucoside PTS system EIICBA component: FG051_02015, FG051_05800, FG051_08380, FG051_09860, FG051_11005.
UDP-glucose <=> D-Glucose 1-phosphate. UTP + D-Glucose 1-phosphate <=> Diphosphate + UDP-glucose (R00289, EC 2.7.7.9). Catalysed by UTP--glucose-1-phosphate uridylyltransferase: galU (FG051_02940).
D-Fructose <=> D-Fructose 6-phosphate. ATP + D-Fructose <=> ADP + D-Fructose 6-phosphate (R00760, EC 2.7.1.4). Catalysed by fructokinase: FG051_12340.
Sucrose <=> D-Fructose. Sucrose + H2O <=> D-Fructose + D-Glucose (R00801, EC 3.2.1.20, 3.2.1.26). Catalysed by alpha-glucosidase: FG051_05625; beta-fructofuranosidase: FG051_03050.
Enzyme N6-(dihydrolipoyl)lysine + NAD+ <=> Enzyme N6-(lipoyl)lysine + NADH + H+ (R07618, EC 1.8.1.4). Catalysed by dihydrolipoyl dehydrogenase: lpdA.
Sinigrin-6-phosphate + H2O <=> Allyl isothiocyanate + Sulfate + D-Glucose 6-phosphate (R13792, EC 3.2.1.86). Catalysed by 6-phospho-beta-glucosidase: FG051_01330, FG051_05795, FG051_07195, FG051_07200, FG051_11000.

Other genes on the map
plsX (FG051_04990): phosphate acyltransferase PlsX [K03621; EC 2.3.1.274]

Modules complete in this genome
Cysteine biosynthesis, serine => cysteine (M00021)
Riboflavin biosynthesis, plants and bacteria, GTP => riboflavin/FMN/FAD (M00125)
C10-C20 isoprenoid biosynthesis, bacteria (M00364)
Histidine biosynthesis, PRPP => histidine (M00026)
Threonine biosynthesis, aspartate => homoserine => threonine (M00018)
